Phenylalanine metabolism in Escherichia coli KTE168
Subsystem of AGORA2 Escherichia coli KTE168, a genome-scale metabolic model of Escherichia coli KTE168, version 2.01. It holds 20 reactions and 27 genes.

1. 3-deoxy-D-arabino-heptulosonate 7-phosphate synthetase, EC 4.1.2.15
   D-Erythrose 4-phosphate + H2O + Phosphoenolpyruvate => 2-Dehydro-3-deoxy-D-arabino-heptonate 7-phosphate + phosphate  (cytosol)
   Genes: (WKO_RS15055 or WKO_RS10320 or WKO_RS19445) and unknown genes

2. 3-dehydroquinate synthase, EC 4.2.3.4
   2-Dehydro-3-deoxy-D-arabino-heptonate 7-phosphate => 3-Dehydroquinate + phosphate  (cytosol)
   Genes: WKO_RS06350 or WP_000439850.1

3. 3-dehydroquinate dehydratase, irreversible, EC 4.2.1.10
   3-Dehydroquinate => 3-Dehydroshikimate + H2O  (cytosol)
   Genes: WKO_RS15115

4. shikimate dehydrogenase, EC 1.1.1.25
   3-Dehydroshikimate + H+ + NADPH <=> NADP+ + Shikimate  (cytosol)
   Genes: WKO_RS06865 or WKO_RS15120 or WP_000038463.1 or WP_001520218.1 or WP_000383457.1

5. shikimate:NAD+ 3-oxidoreductase
   NAD+ + Shikimate <=> 3-Dehydroshikimate + H+ + NADH  (cytosol)
   Genes: WP_000383457.1

6. shikimate kinase, EC 2.7.1.71
   ATP + Shikimate => ADP + H+ + Shikimate 5-phosphate  (cytosol)
   Genes: 1169399.3.3628_1.peg

7. 3-phosphoshikimate 1-carboxyvinyltransferase, EC 2.5.1.19
   Phosphoenolpyruvate + Shikimate 5-phosphate <=> 5-O-(1-Carboxyvinyl)-3-phosphoshikimate + phosphate  (cytosol)
   Genes: 1169399.3.1085_6.peg

8. chorismate synthase, EC 4.2.3.5
   5-O-(1-Carboxyvinyl)-3-phosphoshikimate => chorismate + phosphate  (cytosol)
   Genes: 1169399.3.2523.peg

9. chorismate mutase, EC 5.4.99.5
   chorismate => Prephenate  (cytosol)
   Genes: 1169399.3.2803_10_13.peg or 1169399.3.2804_10_23.peg or 1169399.3.583_10.peg

10. L-arogenate aminotransferase
   L-Arogenate + 2-Oxoglutarate <=> L-glutamate + Prephenate  (cytosol)
   Genes: WKO_RS07905 or WP_001297164.1

11. Phenylalanine Transaminase, EC 2.6.1.1, 2.6.1.42, 2.6.1.5, 2.6.1.57, 2.6.1.58, 2.6.1.9
   2-Oxoglutarate + L-phenylalanine <=> L-glutamate + keto-phenylpyruvate  (cytosol)
   Genes: 1169399.3.1105_16_21.peg or 1169399.3.1105_16_21.peg or 1169399.3.1201_21.peg or 1169399.3.2205_20.peg or 1169399.3.4377_16.peg or 1169399.3.4730_21.peg

12. Phenylpyruvate:Oxygen Oxidoreductase (Hydroxylating, Decarboxylating), EC 1.13.11.27
   O2 + keto-phenylpyruvate => 2-Hydroxyphenylacetate + CO2  (cytosol)
   Genes: WKO_RS01855 or WKO_RS01855

13. L-arogenate:2-oxoglutarate aminotransferase, EC 2.6.1.57
   L-Arogenate + Oxaloacetate <=> L-aspartate + Prephenate  (cytosol)
   Genes: 1169399.3.1105_16_21.peg or 1169399.3.1105_16_21.peg or 1169399.3.1201_21.peg or 1169399.3.2205_20.peg or 1169399.3.4377_16.peg or 1169399.3.4730_21.peg

14. prephenate dehydratase, EC 4.2.1.51
   H+ + Prephenate => CO2 + H2O + keto-phenylpyruvate  (cytosol)
   Genes: 1169399.3.2803_10_13.peg

15. L-quinate:NADP+ 3-oxidoreductase
   NADP+ + Quinate <=> 3-Dehydroquinate + H+ + NADPH  (cytosol)
   Genes: WP_000383457.1

16. Quinate:NAD+ 5-oxidoreductase
   NAD+ + Quinate <=> 3-Dehydroquinate + H+ + NADH  (cytosol)
   Genes: WP_000383457.1

17. Phenylacetate Coenzyme A Ligase, EC 6.2.1.30
   ATP + CoA + phenylacetate => AMP + phenylacetyl-CoA(4-) + Diphosphate  (cytosol)

18. predicted multicomponent oxygenase/reductase subunit for phenylacetic acid degradation, EC 1.14.13.149
   H2O + O2 + phenylacetyl-CoA(4-) => cis-dihydrodiol derivative of phenylacetyl-CoA  (cytosol)

19. Beta-ketoadipyl-CoA thiolase, EC 2.3.1.16
   CoA + cis-dihydrodiol derivative of phenylacetyl-CoA + H2O => Acetyl-CoA + 3-hydroxyadipyl-CoA  (cytosol)

20. L-Phenylalanine Carboxy-Lyase, EC 4.1.1.28, 4.1.1.53
   H+ + L-phenylalanine => CO2 + 2-phenylethanamine  (cytosol)
   Genes: WKO_RS03265 or WP_001005579.1

Genes: 1169399.3.2803_10_13.peg, 1169399.3.2804_10_23.peg, 1169399.3.583_10.peg, 1169399.3.2523.peg, WKO_RS15055, WKO_RS10320, WKO_RS19445, WKO_RS06350, WP_000439850.1, WKO_RS15115, WKO_RS07905, WP_001297164.1, 1169399.3.1105_16_21.peg, 1169399.3.1201_21.peg, 1169399.3.2205_20.peg, 1169399.3.4377_16.peg, 1169399.3.4730_21.peg, WKO_RS03265, WP_001005579.1, WKO_RS01855, 1169399.3.1085_6.peg, WP_000383457.1, WKO_RS06865, WKO_RS15120, WP_000038463.1, WP_001520218.1, 1169399.3.3628_1.peg